SRR22360818_bin.14 (ParkinsonLab/Chicken_microbiome): pyruvate fermentation to ethanol II
Organism: an organism or community that the file does not name
17 reactions and 1 gene.
The model file names no subsystems; reactions are grouped by the subsystem or pathway that their identifiers have in BiGG, VMH, KEGG or MetaCyc, so a group may be only a fragment of its pathway.

reaction | equation | compartment | EC | gene rule | PMID
Ethanol:NAD+ oxidoreductase | NAD + Ethanol <=> H+ + NADH + Acetaldehyde | cytosol | 1.1.1.1 | k141_3575_28_1266 | -
Glycerol:NAD+ oxidoreductase | NAD + Glycerol <=> H+ + NADH + D-Glyceraldehyde | cytosol | 1.1.1.1 | k141_3575_28_1266 | -
Retinol:NAD+ oxidoreductase | NAD + Retinol <=> H+ + NADH + Retinal | cytosol | 1.1.1.1 | k141_3575_28_1266 | -
Propane-1,3-diol:NAD+ 1-oxidoreductase | H+ + NADH + Propanal <=> NAD + Optal | cytosol | 1.1.1.1 | k141_3575_28_1266 | -
Phenylethylalcohol:NAD+ oxidoreductase | NAD + 2-phenylethanol <=> H+ + NADH + alpha-Tolualdehyde | cytosol | 1.1.1.1 | k141_3575_28_1266 | -
4-Hydroxyphenylethanol:NAD+ oxidoreductase | NAD + Tyrosol <=> H+ + NADH + 4-Hydroxyphenylacetaldehyde | cytosol | 1.1.1.1 | k141_3575_28_1266 | -
rxn03282 | NAD + 5beta-Cholestane-3alpha,7alpha,26-triol <=> H+ + NADH + 3alpha,7alpha-Dihydroxy-5beta-cholestan-26-al | cytosol | 1.1.1.1 | k141_3575_28_1266 | -
3,4-Dihydroxyphenylethyleneglycol:NAD+ oxidoreductase | NAD + 3,4-Dihydroxyphenylethyleneglycol <=> H+ + NADH + 3,4-Dihydroxymandelaldehyde | cytosol | 1.1.1.1 | k141_3575_28_1266 | -
3-Methylbutanol:NAD(P) oxidoreductase | NAD + Isoamyl alcohol <=> H+ + NADH + 3-Methylbutanal | cytosol | 1.1.1.1 | k141_3575_28_1266 | -
1-hydroxymethylnaphthalene:NAD+ oxidoreductase | NAD + 1-Naphthalenemethanol <=> H+ + NADH + 1-Naphthaldehyde | cytosol | 1.1.1.1 | k141_3575_28_1266 | -
(2-naphthyl)methanol:NAD+ oxidoreductase | NAD + (2-Naphthyl)methanol <=> H+ + NADH + 2-Naphthaldehyde | cytosol | 1.1.1.1 | k141_3575_28_1266 | -
Trichloroethanol:NAD+ oxidoreductase | H+ + NADH + Chloral hydrate => H2O + NAD + Trichloroethanol | cytosol | 1.1.1.1 | k141_3575_28_1266 | -
alcophosphamide:NAD+ oxidoreductase | H+ + NADH + Aldophosphamide <=> NAD + Alcophosphamide | cytosol | 1.1.1.1 | k141_3575_28_1266 | -
2-phenyl-1,3-propanediol monocarbamate:NAD+ oxidoreductase | NAD + 2-Phenyl-1,3-propanediol monocarbamate <=> H+ + NADH + 3-Carbamoyl-2-phenylpropionaldehyde | cytosol | 1.1.1.1 | k141_3575_28_1266 | -
4-hydroxy-5-phenyltetrahydro-1,3-oxazin-2-one:NAD+ oxidoreductase | NAD + 4-Hydroxy-5-phenyltetrahydro-1,3-oxazin-2-one <=> H+ + NADH + 5-Phenyl-1,3-oxazinane-2,4-dione | cytosol | 1.1.1.1 | k141_3575_28_1266 | -
trans-3-Chloro-2-propene-1-ol:NAD+ oxidoreductase | NAD + trans-3-Chloro-2-propene-1-ol <=> H+ + NADH + 3-Chloroallyl aldehyde | cytosol | 1.1.1.1 | k141_3575_28_1266 | -
cis-3-Chloro-2-propene-1-ol:NAD+ oxidoreductase | NAD + cis-3-Chloro-2-propene-1-ol <=> H+ + NADH + cis-3-Chloroallyl aldehyde | cytosol | 1.1.1.1 | k141_3575_28_1266 | -